iCTH659 (maranasgroup/iCTH669): Aminosugar metabolism
Organism: an organism or community that the file does not name
4 reactions and 9 genes.
The model file names no subsystems; reactions are grouped by the subsystem or pathway that their identifiers have in BiGG, VMH, KEGG or MetaCyc, so a group may be only a fragment of its pathway.

1. UDP-N-acetyl-D-glucosamine 2-epimerase (Hydrolysis), EC 5.1.3.14, 3.2.1.183
   H2O_c + UDP N acetylglucosamine c -> N Acetyl D mannosamine c + UDP_c + H plus c  (cytosol)
   Genes: GenBank_UDP__N__acetyl__D__glucosamine_2__epimerase,_UDP__hydrolysing_Clo1313_0229 or GenBank_UDP__N__acetylglucosamine_2__epimerase_Clo1313_0188

2. N-Acetylneuraminate 9-phosphate pyruvate-lyase (pyruvate-phosphorylating), EC 2.5.1.56, 2.5.1.57
   N Acetylmannosamine 6 phosphate c + H2O_c + H plus c + Phosphoenolpyruvate_c -> N Acetylneuraminate 9 phosphate c + Phosphate_c  (cytosol)
   Genes: GenBank_pseudaminic_acid_synthase_Clo1313_2902 or GenBank_N__acetylneuraminate_synthase_Clo1313_0230

3. UDP-N-acetylglucosamine 4-epimerase, EC 5.1.3.2, 5.1.3.7
   UDP N acetylglucosamine c -> UDP N acetyl D galactosamine c  (cytosol)
   Genes: GenBank_NAD__dependent_epimerase/dehydratase_Clo1313_2893 or GenBank_NAD__dependent_epimerase/dehydratase_Clo1313_0234 or GenBank_UDP__glucose_4__epimerase_Clo1313_2047 or GenBank_NAD__dependent_epimerase/dehydratase_Clo1313_0144

4. CTP:N-acylneuraminate cytidylyltransferase, EC 2.7.7.43
   Neu5Ac_c + CTP_c -> CMP N acetylneuraminate c + PPi_c  (cytosol)
   Genes: GenBank_acylneuraminate_cytidylyltransferase_Clo1313_0228

Genes: GenBank_UDP__N__acetyl__D__glucosamine_2__epimerase,_UDP__hydrolysing_Clo1313_0229, GenBank_UDP__N__acetylglucosamine_2__epimerase_Clo1313_0188, GenBank_NAD__dependent_epimerase/dehydratase_Clo1313_2893, GenBank_NAD__dependent_epimerase/dehydratase_Clo1313_0234, GenBank_UDP__glucose_4__epimerase_Clo1313_2047, GenBank_NAD__dependent_epimerase/dehydratase_Clo1313_0144, GenBank_acylneuraminate_cytidylyltransferase_Clo1313_0228, GenBank_pseudaminic_acid_synthase_Clo1313_2902, GenBank_N__acetylneuraminate_synthase_Clo1313_0230